One subsystem of AGORA2 Shigella sonnei 53G, a genome-scale metabolic model of Shigella sonnei 53G, version 2.01: 15 reactions and 15 genes.

1. arabinose-5-phosphate isomerase, EC 5.3.1.13
   D-ribulose 5-phosphate(2-) ⇌ D-Arabinose 5-phosphate  (cytosol)
   Genes: Shigella_sonnei_53G__.RAST.CDS.3844

2. altronate hydrolase, EC 4.2.1.7
   D-Altronate → 2-Dehydro-3-deoxy-D-gluconate + H2O  (cytosol)
   Genes: Shigella_sonnei_53G__.RAST.CDS.3740

3. 2-dehydro-3-deoxygluconokinase, EC 2.7.1.178, 2.7.1.45
   2-Dehydro-3-deoxy-D-gluconate + ATP → 2-Dehydro-3-deoxy-D-gluconate 6-phosphate + ADP + H+  (cytosol)
   Genes: Shigella_sonnei_53G__.RAST.CDS.4419

4. L-arabinose isomerase, EC 5.3.1.4
   L-arabinose ⇌ L-Ribulose  (cytosol)
   Genes: Shigella_sonnei_53G__.RAST.CDS.71

5. glucuronate isomerase (D-glucuronate), EC 5.3.1.12
   D-glucuronate ⇌ D-Fructuronate  (cytosol)
   Genes: Shigella_sonnei_53G__.RAST.CDS.3741

6. Mannonate oxidoreductase, EC 1.1.1.57
   D-Mannonate + NAD+ ⇌ D-Fructuronate + H+ + NADH  (cytosol)
   Genes: Shigella_sonnei_53G__.RAST.CDS.1816 or Shigella_sonnei_53G__.RAST.CDS.5120

7. glucuronate isomerase (D-galacturonate), EC 5.3.1.12
   D-Galacturonate ⇌ D-Tagaturonate  (cytosol)
   Genes: Shigella_sonnei_53G__.RAST.CDS.3741

8. tagaturonate reductase, EC 1.1.1.58
   D-Altronate + NAD+ ⇌ H+ + NADH + D-Tagaturonate  (cytosol)
   Genes: Shigella_sonnei_53G__.RAST.CDS.1795

9. 3-keto-L-gulonate 6-phosphate decarboxylase, EC 4.1.1.85
   3-keto-L-gulonate-6-phosphate + H+ → CO2 + L-Xylulose 5-phosphate  (cytosol)
   Genes: Shigella_sonnei_53G__.RAST.CDS.5002

10. L-ribulose-5-phosphate 3-epimerase, EC 5.1.3.22, 5.-.-.-
   L-Ribulose 5-phosphate ⇌ L-Xylulose 5-phosphate  (cytosol)
   Genes: Shigella_sonnei_53G__.RAST.CDS.5003

11. Lacaldehyde reductase (R-propane-1,2-diol forming), NADPH, EC 1.1.1.21
   H+ + (R)-lactaldehyde + NADPH ⇌ (R)-propane-1,2-diol + NADP+  (cytosol)
   Genes: Shigella_sonnei_53G__.RAST.CDS.2403

12. D-mannonate hydrolyase, EC 4.2.1.8
   D-Mannonate → 2-Dehydro-3-deoxy-D-gluconate + H2O  (cytosol)
   Genes: Shigella_sonnei_53G__.RAST.CDS.5119

13. L-ribulose-phosphate 4-epimerase, EC 5.1.3.4
   L-Ribulose 5-phosphate ⇌ D-xylulose 5-phosphate(2-)  (cytosol)
   Genes: Shigella_sonnei_53G__.RAST.CDS.70

14. Rhamnulokinase, EC 2.7.1.5
   ATP + L-xylulose ⇌ ADP + H+ + L-Xylulose 1-phosphate  (cytosol)
   Genes: Shigella_sonnei_53G__.RAST.CDS.4632

15. xylose isomerase, EC 5.3.1.5
   aldehydo-D-xylose ⇌ D-xylulose  (cytosol)
   Genes: Shigella_sonnei_53G__.RAST.CDS.4359

Subsystem: Pentose and glucuronate interconversions